Tyrosine, Tryptophan, and Phenylalanine Metabolism in Lactobacillus versmoldensis DSM 14857 KCTC 3814
Subsystem of EMBL GEMs Lactobacillus versmoldensis DSM 14857 KCTC 3814, a genome-scale metabolic model of Lactobacillus versmoldensis DSM 14857 KCTC 3814. It holds 19 reactions and 19 genes.
The model file names no subsystems; reactions are grouped by the subsystem or pathway that their identifiers have in BiGG, VMH, KEGG or MetaCyc, so a group may be only a fragment of its pathway.

reaction | equation | compartment | EC | gene rule | PMID
3-deoxy-D-arabino-heptulosonate 7-phosphate synthetase | D-Erythrose 4-phosphate + H2O + Phosphoenolpyruvate => 2-Dehydro-3-deoxy-D-arabino-heptonate 7-phosphate + Phosphate | cytosol | 2.5.1.54 | WP_010624679.1 | -
3-dehydroquinate synthase | 2-Dehydro-3-deoxy-D-arabino-heptonate 7-phosphate => 3-Dehydroquinate + Phosphate | cytosol | 4.2.3.4 | WP_010624680.1 | -
3-dehydroquinate dehydratase, irreversible | 3-Dehydroquinate => 3-Dehydroshikimate + H2O | cytosol | 4.2.1.10 | WP_010625348.1 | -
Shikimate dehydrogenase | 3-Dehydroshikimate + H+ + NADPH <=> NADP+ + Shikimate | cytosol | 1.1.1.282 | WP_010624678.1 or WP_010625344.1 | -
Shikimate kinase | ATP + Shikimate => ADP + H+ + Shikimate 5-phosphate | cytosol | 2.7.1.71 | WP_010624683.1 | -
3-phosphoshikimate 1-carboxyvinyltransferase | Phosphoenolpyruvate + Shikimate 5-phosphate <=> 5-O-(1-Carboxyvinyl)-3-phosphoshikimate + Phosphate | cytosol | 2.5.1.19 | WP_010624681.1 | -
Chorismate synthase | 5-O-(1-Carboxyvinyl)-3-phosphoshikimate => Chorismate + Phosphate | cytosol | 4.2.3.5 | WP_010624676.1 | -
Anthranilate synthase | Chorismate + L-Glutamine => Anthranilate + L-Glutamate + H+ + Pyruvate | cytosol | 4.1.3.27 | WP_010625227.1 or (WP_010625226.1 and WP_010625227.1) | -
Anthranilate phosphoribosyltransferase | Anthranilate + 5-Phospho-alpha-D-ribose 1-diphosphate => Diphosphate + N-(5-Phospho-D-ribosyl)anthranilate | cytosol | 2.4.2.18 | WP_010625227.1 or WP_010625228.1 | -
Phosphoribosylanthranilate isomerase (irreversible) | N-(5-Phospho-D-ribosyl)anthranilate => 1-(2-Carboxyphenylamino)-1-deoxy-D-ribulose 5-phosphate | cytosol | 5.3.1.24 | WP_010625230.1 | -
Indole-3-glycerol-phosphate synthase | 1-(2-Carboxyphenylamino)-1-deoxy-D-ribulose 5-phosphate + H+ => C'-(3-Indolyl)-glycerol 3-phosphate + CO2 + H2O | cytosol | 4.1.1.48 | WP_010625229.1 | -
Tryptophan synthase (indoleglycerol phosphate) | C'-(3-Indolyl)-glycerol 3-phosphate + L-Serine => Glyceraldehyde 3-phosphate + H2O + L-Tryptophan | cytosol | 4.2.1.20 | WP_010625231.1 and WP_010625232.1 | -
Tryptophan synthase (indoleglycerol phosphate) | C'-(3-Indolyl)-glycerol 3-phosphate => Glyceraldehyde 3-phosphate + Indole | cytosol | 4.2.1.20 | WP_010625232.1 | -
Tryptophan synthase (indole) | Indole + L-Serine => H2O + L-Tryptophan | cytosol | 4.2.1.20 | WP_010625231.1 | -
Phenylalanine transaminase | 2-Oxoglutarate + L-Phenylalanine <=> L-Glutamate + Phenylpyruvate | cytosol | 2.6.1.9 | WP_010624317.1 or WP_056938091.1 | -
Tyrosine transaminase | 2-Oxoglutarate + L-Tyrosine <=> 3-(4-Hydroxyphenyl)pyruvate + L-Glutamate | cytosol | 2.6.1.1, 2.6.1.5, 2.6.1.57 | WP_010624317.1 or WP_056938091.1 | -
Chorismate mutase | Chorismate => Prephenate | cytosol | 5.4.99.5 | WP_010624036.1 or WP_010624679.1 | -
Prephenate dehydrogenase | NAD+ + Prephenate => 3-(4-Hydroxyphenyl)pyruvate + CO2 + NADH | cytosol | 1.3.1.12 | WP_010624681.1 or WP_010624682.1 | -
Quinate dehydrogenase | NAD+ + Quinate <=> 3-Dehydroquinate + 2 H+ + NADH | cytosol | 1.1.1.282 | WP_010625344.1 | -

Genes: WP_010625227.1, WP_010625228.1, WP_010625226.1, WP_010624036.1, WP_010624679.1, WP_010624676.1, WP_010624680.1, WP_010625348.1, WP_010625229.1, WP_010624317.1, WP_056938091.1, WP_010624681.1, WP_010624682.1, WP_010625230.1, WP_010625344.1, WP_010624678.1, WP_010624683.1, WP_010625231.1, WP_010625232.1